Cardiolipin Biosynthesis CL(i-12:0/i-16:0/a-13:0/18:2(9Z,11Z)) (SMP0052373, PW053281)

Organism: Homo sapiens
Category: Disease

Description:
Cardiolipin (CL) is an important component of the inner mitochondrial membrane where it constitutes about 20% of the total lipid composition. It is essential for the optimal function of numerous enzymes that are involved in mitochondrial energy metabolism. (Wikipedia) Cardiolipin biosynthesis occurs mainly in the mitochondria, but there also exists an alternative synthesis route for CDP-diacylglycerol that takes place in the endoplasmic reticulum. This second route may supplement this pathway. All membrane-localized enzymes are coloured dark green in the image. First, dihydroxyacetone phosphate (or glycerone phosphate) from glycolysis is used by the cytosolic enzyme glycerol-3-phosphate dehydrogenase [NAD(+)] to synthesize sn-glycerol 3-phosphate. Second, the mitochondrial outer membrane enzyme glycerol-3-phosphate acyltransferase esterifies an acyl-group to the sn-1 position of sn-glycerol 3-phosphate to form 1-acyl-sn-glycerol 3-phosphate (lysophosphatidic acid or LPA). Third, the enzyme 1-acyl-sn-glycerol-3-phosphate acyltransferase converts LPA into phosphatidic acid (PA or 1,2-diacyl-sn-glycerol 3-phosphate) by esterifying an acyl-group to the sn-2 position of the glycerol backbone. PA is then transferred to the inner mitochondrial membrane to continue cardiolipin synthesis. Fourth, magnesium-dependent phosphatidate cytidylyltransferase catalyzes the conversion of PA into CDP-diacylglycerol. Fifth, CDP-diacylglycerol--glycerol-3-phosphate 3-phosphatidyltransferase synthesizes phosphatidylglycerophosphate (PGP). Sixth, phosphatidylglycerophosphatase and protein-tyrosine phosphatase dephosphorylates PGP to form phosphatidylglycerol (PG). Last, cardiolipin synthase catalyzes the synthesis of cardiolipin by transferring a phosphatidyl group from a second CDP-diacylglycerol to PG. It requires a divalent metal cation cofactor. Newly synthesized cardiolipins undergo remodeling, a process carried out by the enzyme tafazzin. A mutated tafazzin gene disrupts this post-synthetic remodeling and causes Barth syndrome (BTHS), an X-linked human disease (PMID: 16973164). BTHS patients seem to lack acyl specificity and consequently, many potential cardiolipin species can exist (PMID: 16226238).

Reactions and transport:
1. NADH + Dihydroxyacetone phosphate + Hydrogen Ion => NAD + Glycerol 3-phosphate; catalyst: Glycerol-3-phosphate dehydrogenase [NAD(+)], cytoplasmic (GPD1)
2. Isododecanoyl-CoA + Glycerol 3-phosphate => Coenzyme A + LPA(i-12:0/0:0); catalyst: Glycerol-3-phosphate acyltransferase 1, mitochondrial (GPAM)
3. LPA(i-12:0/0:0) + Isohexadecanoyl-CoA => Coenzyme A + PA(i-12:0/i-16:0); catalyst: 1-acyl-sn-glycerol-3-phosphate acyltransferase epsilon (AGPAT5)
4. Cytidine triphosphate + PA(i-12:0/i-16:0) => CDP-DG(i-12:0/i-16:0) + Pyrophosphate; catalyst: Phosphatidate cytidylyltransferase 2 (CDS2); EC 2.7.7.41
5. CDP-DG(i-12:0/i-16:0) + Glycerol 3-phosphate => Cytidine monophosphate + PGP(i-12:0/i-16:0); catalyst: CDP-diacylglycerol--glycerol-3-phosphate 3-phosphatidyltransferase, mitochondrial (PGS1); EC 2.7.8.5
6. Water + PGP(i-12:0/i-16:0) => PG(i-12:0/i-16:0) + Phosphate; catalyst: Phosphatidylglycerophosphatase and protein-tyrosine phosphatase 1 (PTPMT1)
7. PG(i-12:0/i-16:0) + CDP-DG(a-13:0/18:2(9Z,11Z)) => Cytidine monophosphate + CL(i-12:0/i-16:0/a-13:0/18:2(9Z,11Z)); catalyst: Cardiolipin synthase (CRLS1)

Linked pathways:
Glycolysis via Dihydroxyacetone phosphate

Proteins:
Phosphatidate cytidylyltransferase 2 (CDS2, O95674); Cardiolipin synthase (CRLS1, Q9UJA2); CDP-diacylglycerol--glycerol-3-phosphate 3-phosphatidyltransferase, mitochondrial (PGS1, Q32NB8); Glycerol-3-phosphate acyltransferase 1, mitochondrial (GPAM, Q9HCL2); Glycerol-3-phosphate dehydrogenase [NAD(+)], cytoplasmic (GPD1, P21695); Phosphatidylglycerophosphatase and protein-tyrosine phosphatase 1 (PTPMT1, Q8WUK0); 1-acyl-sn-glycerol-3-phosphate acyltransferase epsilon (AGPAT5, Q9NUQ2)

Metabolites:
CDP-DG(a-13:0/18:2(9Z,11Z)); CDP-DG(i-12:0/i-16:0); CL(i-12:0/i-16:0/a-13:0/18:2(9Z,11Z)); Coenzyme A; Cytidine monophosphate; Cytidine triphosphate; Dihydroxyacetone phosphate; Glycerol 3-phosphate; Hydrogen Ion; Isododecanoyl-CoA; Isohexadecanoyl-CoA; LPA(i-12:0/0:0); NAD; NADH; PA(i-12:0/i-16:0); PG(i-12:0/i-16:0); PGP(i-12:0/i-16:0); Phosphate; Pyrophosphate; Water

References:
PMID 16678169, PMID 21173190, PMID 22409430, PMID 18238778, PMID 16460752, PMID 24549054, PMID 7772607, PMID 14702039, PMID 17974005